Organism: Bos taurus
Category: Metabolite Pathway / Metabolic
Propagated by homology from SMP0034515

Reactions among these elements
1. Dihydroxyacetone phosphate + NADH => Glycerol 3-phosphate + NAD; catalysed by Glycerol-3-phosphate dehydrogenase [NAD(+)], cytoplasmic (GPD1)
2. Eicosadienoyl-CoA + Glycerol 3-phosphate => Coenzyme A + LysoPA(20:2(11Z,14Z)/0:0); catalysed by Glycerol-3-phosphate acyltransferase (GNPAT)
3. LysoPA(20:2(11Z,14Z)/0:0) + Tetradecanoyl-CoA  => Coenzyme A + PA(20:2(11Z,14Z)/14:0); catalysed by 1-Acyl-sn-glycerol-3-phosphate acyltransferase
4. PA(20:2(11Z,14Z)/14:0) + Water => DG(20:2(11Z,14Z)/14:0/0:0) + Phosphate; catalysed by Phosphatidate phosphatase
5. DG(20:2(11Z,14Z)/14:0/0:0) + Docosadienoyl-CoA => TG(20:2(11Z,14Z)/14:0/22:2(13Z,16Z)) + Coenzyme A; catalysed by Diacylglycerol O-acyltransferase

Proteins
Glycerol-3-phosphate dehydrogenase [NAD(+)], cytoplasmic (GPD1, Q5EA88)

Metabolites
Coenzyme A; DG(20:2(11Z,14Z)/14:0/0:0); Dihydroxyacetone phosphate; Docosadienoyl-CoA; Eicosadienoyl-CoA; Glycerol 3-phosphate; Hydrogen Ion; LysoPA(20:2(11Z,14Z)/0:0); NAD; NADH; PA(20:2(11Z,14Z)/14:0); Phosphate; Tetradecanoyl-CoA ; TG(20:2(11Z,14Z)/14:0/22:2(13Z,16Z)); Water

Description
A triglyceride (TG, triacylglycerol, TAG, or triacylglyceride) is an ester derived from glycerol and three fatty acids. Triglycerides are the main constituents of body fat in humans and other animals, as well as vegetable fat. They are also present in the blood to enable the bidirectional transference of adipose fat and blood glucose from the liver, and are a major component of human skin oils. (Wikipedia) De novo biosynthesis of triglycerides is also known as the phosphatidic acid pathway, and it is mainly associated with the liver and adipose tissue. All membrane-localized enzymes are coloured dark green in the image. First, dihydroxyacetone phosphate (or glycerone phosphate) from glycolysis is used by the cytosolic enzyme glycerol-3-phosphate dehydrogenase [NAD(+)] to synthesize sn-glycerol 3-phosphate. Second, the mitochondrial outer membrane enzyme glycerol-3-phosphate acyltransferase esterifies an acyl-group to the sn-1 position of sn-glycerol 3-phosphate to form 1-acyl-sn-glycerol 3-phosphate (lysophosphatidic acid or LPA). The next three steps are localized to the endoplasmic reticulum membrane. The enzyme 1-acyl-sn-glycerol-3-phosphate acyltransferase converts LPA into phosphatidic acid (1,2-diacyl-sn-glycerol 3-phosphate) by esterifying an acyl-group to the sn-2 position of the glycerol backbone. Next, magnesium-dependent phosphatidate phosphatase catalyzes the conversion of phosphatidic acid into diacylglycerol. Last, the enzyme diacylglycerol O-acyltransferase synthesizes triacylglycerol from diacylglycerol and a fatty acyl-CoA.

References
PMID 16305752, PMID 16276094, PMID 11860120, PMID 19393038, PMID 11827942, PMID 12077321

Pathway: De Novo Triacylglycerol Biosynthesis TG(20:2(11Z,14Z)/14:0/22:2(13Z,16Z)) (SMP0160165, PW161834)